Nucleotide excision repair - Enterobacter hormaechei subsp. xiangfangensis 34399
KEGG pathway eclx03420
Organism: Enterobacter hormaechei subsp. xiangfangensis 34399 (Prokaryotes > Bacteria > Enterobacteria > Enterobacter)
Projected from a reference pathway through KEGG orthologs, so not all of it need apply to this organism.
Class: Genetic Information Processing > Replication and repair

Nucleotide excision repair (NER) is a mechanism to recognize and repair bulky DNA damage caused by compounds, environmental carcinogens, and exposure to UV-light. In humans hereditary defects in the NER pathway are linked to at least three diseases: xeroderma pigmentosum (XP), Cockayne syndrome (CS), and trichothiodystrophy (TTD). The repair of damaged DNA involves at least 30 polypeptides within two different sub-pathways of NER known as transcription-coupled repair (TCR-NER) and global genome repair (GGR-NER). TCR refers to the expedited repair of lesions located in the actively transcribed strand of genes by RNA polymerase II (RNAP II). In GGR-NER the first step of damage recognition involves XPC-hHR23B complex together with XPE complex (in prokaryotes, uvrAB complex). The following steps of GGR-NER and TCR-NER are similar.

Genes
  LI66_08385: transcription-repair coupling factor [K03723; EC 5.6.2.4]
  LI66_01605: excinuclease ABC subunit A [K03701]
  LI66_19145: excinuclease ABC subunit A [K03701]
  LI66_06525: excinuclease ABC subunit B [K03702]
  uvrC (LI66_13980): excinuclease ABC subunit C [K03703]
  uvrD (LI66_00960): DNA-dependent helicase II [K03657; EC 5.6.2.4]
  LI66_22585: DNA polymerase I [K02335; EC 2.7.7.7]
  ligB (LI66_00565): NAD-dependent DNA ligase LigB [K01972; EC 6.5.1.2]
  ligA (LI66_15780): NAD-dependent DNA ligase LigA [K01972; EC 6.5.1.2]
